One subsystem of B22L (wtscott31/megasphaera-mjr8396c-gem), a genome-scale metabolic model of an organism or community that the file does not name: 21 reactions and 19 genes.

reaction | equation | compartment | EC | gene rule | PMID
L-Tyrosine:tRNA(Tyr) ligase (AMP-forming) | ATP + L-Tyrosine + tRNA(Tyr) ⇌ PPi + H+ + AMP + L-Tyrosyl-tRNA(Tyr) | cytosol | 6.1.1.1 | NZ_CP007443_1_989 | -
L-Alanine:tRNA(Ala) ligase (AMP-forming) | ATP + L-Alanine + tRNA(Ala) ⇌ PPi + H+ + AMP + L-Alanyl-tRNA | cytosol | 6.1.1.7 | NZ_CP007443_1_751 | -
L-Arginine:tRNA(Arg) ligase (AMP-forming) | ATP + L-Arginine + tRNA(Arg) ⇌ PPi + H+ + AMP + L-Arginyl-tRNA | cytosol | 6.1.1.19 | NZ_CP007443_1_1626 | -
L-Aspartate:tRNAAsn ligase (AMP-forming) | ATP + L-Aspartate + tRNA(Asn) → PPi + H+ + AMP + Asp-tRNA(Asn) | cytosol | 6.1.1.23 | NZ_CP007443_1_597 | -
L-Asparagine:tRNA(Asn) ligase (AMP-forming) | ATP + L-Asparagine + tRNA(Asn) ⇌ PPi + H+ + AMP + Asn-tRNA(Asn) | cytosol | 6.1.1.22 | - | -
L-Cysteine:tRNA(Cys) ligase (AMP-forming) | ATP + L-Cysteine + tRNA(Cys) ⇌ PPi + H+ + AMP + L-Cysteinyl-tRNA(Cys) | cytosol | 6.1.1.16 | NZ_CP007443_1_222 | -
L-Glutamine:tRNA(Gln) ligase (AMP-forming) | ATP + L-Glutamine + tRNA(Gln) ⇌ PPi + H+ + AMP + Gln-tRNA(Gln) | cytosol | 6.1.1.18 | - | -
Glycine:tRNA(Gly) ligase (AMP-forming) | ATP + Glycine + tRNA(Gly) → PPi + H+ + AMP + Glycyl-tRNA(Gly) | cytosol | 6.1.1.14 | NZ_CP007443_1_1207 | -
L-Histidine:tRNA(His) ligase (AMP-forming) | ATP + L-Histidine + tRNA(His) ⇌ PPi + H+ + AMP + L-Histidyl-tRNA(His) | cytosol | 6.1.1.21 | NZ_CP007443_1_596 | -
L-Isoleucine:tRNA(Ile) ligase (AMP-forming) | ATP + L-Isoleucine + tRNA(Ile) → PPi + H+ + AMP + L-Isoleucyl-tRNA(Ile) | cytosol | 6.1.1.5 | NZ_CP007443_1_1346 or NZ_CP007443_1_1578 | -
L-Leucine:tRNA(Leu) ligase (AMP-forming) | ATP + L-Leucine + tRNA(Leu) ⇌ PPi + H+ + AMP + L-Leucyl-tRNA | cytosol | 6.1.1.4 | NZ_CP007443_1_926 | -
L-Methionine:tRNAMet ligase (AMP-forming) | ATP + L-Methionine + tRNA(Met) ⇌ PPi + H+ + AMP + L-Methionyl-tRNA | cytosol | 6.1.1.10 | NZ_CP007443_1_1490 | -
L-Phenylalanine:tRNA(Ala) ligase (AMP-forming) | ATP + L-Phenylalanine + tRNA(Phe) ⇌ PPi + H+ + AMP + L-Phenylalanyl-tRNA(Phe) | cytosol | 6.1.1.20 | NZ_CP007443_1_1002 and NZ_CP007443_1_1003 | -
L-Proline:tRNA(Pro) ligase (AMP-forming) | ATP + L-Proline + tRNA(Pro) ⇌ PPi + 2 H+ + AMP + L-Prolyl-tRNA(Pro) | cytosol | 6.1.1.15 | NZ_CP007443_1_476 | -
L-Serine:tRNA(Ser) ligase (AMP-forming) | ATP + L-Serine + tRNA(Ser) ⇌ PPi + 2 H+ + AMP + L-Seryl-tRNA(Ser) | cytosol | 6.1.1.11 | NZ_CP007443_1_378 | -
L-Threonine:tRNA(Thr) ligase (AMP-forming) | ATP + L-Threonine + tRNA(Thr) ⇌ PPi + 2 H+ + AMP + L-Threonyl-tRNA(Thr) | cytosol | 6.1.1.3 | NZ_CP007443_1_856 | -
L-Tryptophan -tRNA(Trp) ligase (AMP-forming) | ATP + L-Tryptophan + tRNA(Trp) → PPi + H+ + AMP + L-Tryptophanyl-tRNA(Trp) | cytosol | 6.1.1.2 | NZ_CP007443_1_17 | -
L-Valine:tRNAVal ligase (AMP-forming) | ATP + L-Valine + tRNA(Val) ⇌ PPi + H+ + AMP + L-Valyl-tRNA(Val) | cytosol | 6.1.1.9 | NZ_CP007443_1_1346 or NZ_CP007443_1_1578 | -
L-Aspartate:tRNA(Asp) ligase (AMP-forming) | ATP + L-Aspartate + tRNA(Asp) ⇌ PPi + H+ + AMP + L-Aspartyl-tRNA(Asp) | cytosol | 6.1.1.23 | NZ_CP007443_1_597 | -
L-Glutamate:tRNA(Glu) ligase (AMP-forming) | ATP + L-Glutamate + tRNA-Glu → PPi + H+ + AMP + L-Glutamyl-tRNA-Glu | cytosol | 6.1.1.17 | NZ_CP007443_1_185 | -
Lysyl-tRNA synthetase | ATP + L-Lysine + tRNA(Lys) ⇌ PPi + H+ + AMP + L-Lysine-tRNA (Lys) | cytosol | 6.1.1.6 | NZ_CP007443_1_385 | -

Subsystem: tRNA charging